One subsystem of Model Exported from COBRA Toolbox (emilpaulitz/PCM), a genome-scale metabolic model of an organism or community that the file does not name: 50 reactions and 24 genes.

1. A-CoA carboxylase, EC 6.4.1.2
   Adenosine 5-triphosphate + [FA0705] CoA 2:0 [Acetyl coenzyme A] + Bicarbonate -> Adenosine 5-diphosphate + Orthophosphate + H+, proton + [FA0705] CoA 3:1;O2 [Malonyl-Coenzyme A]  (chloroplast)
   Genes: (AtCg00500 and At2g38040 and At5g15530 and lcl_JAMSHJ010000007.1_prot_KAI5383276.1_872) or (AtCg00500 and At2g38040 and At5g16390 and lcl_JAMSHJ010000007.1_prot_KAI5383276.1_872)

2. enoyl-(acyl carrier protein) reductase, EC 1.3.1.9
   NADH + H+, proton + [FA0706] 4:1(2E)-acp [But-2-enoyl-(acyl-carrier-protein)] -> NAD+ + [FA0706] 4:0-acp [Butyryl-(acyl-carrier-protein)]  (chloroplast)
   Genes: KIW84_034698 or KIW84_074015 or lcl_JAMSHJ010000007.1_prot_KAI5388675.1_6271

3. ketoacyl-(ACP) synthase I, EC 2.3.1.41
   H+, proton + Malonyl-acyl-carrier-protein + [FA0706] 4:0-acp [Butyryl-(acyl-carrier-protein)] -> CO2, carbon dioxide + holo-[acyl-carrier-protein] + [FA0706] 6:1;O-acp [3-Oxohexanoyl-(acyl-carrier-protein)]  (chloroplast)
   Genes: KIW84_013769 or KIW84_040681 or KIW84_072307
   Evidence: PMID 21081696

4. malonyl-CoA:[acyl-carrier-protein] S-malonyltransferase, EC 2.3.1.39, 2.3.1.85, 2.3.1.86, 2.3.1.-
   [FA0705] CoA 3:1;O2 [Malonyl-Coenzyme A] + holo-[acyl-carrier-protein] <-> CoA + Malonyl-acyl-carrier-protein  (chloroplast)

5. ketoacyl-(ACP) synthase I, EC 2.3.1.41
   H+, proton + Malonyl-acyl-carrier-protein + [FA0706] 6:0-acp [Hexanoyl-(acyl-carrier-protein)] -> CO2, carbon dioxide + holo-[acyl-carrier-protein] + [FA0706] 8:1;O-acp [3-Oxooctanoyl-(acyl-carrier-protein)]  (chloroplast)
   Genes: KIW84_013769 or KIW84_040681 or KIW84_072307
   Evidence: PMID 21081696

6. Acyl-[acyl-carrier-protein]:malonyl-[acyl-carrier-protein] C-acyltransferase (decarboxylating), EC 2.3.1.41
   H+, proton + Malonyl-acyl-carrier-protein + Acetyl-[acyl-carrier protein] <-> CO2, carbon dioxide + holo-[acyl-carrier-protein] + [FA0706] 4:0-acp [Acetoacetyl-(acyl-carrier-protein)]  (chloroplast)
   Genes: KIW84_013769 or KIW84_040681 or KIW84_072307 or lcl_JAMSHJ010000004.1_prot_KAI5415324.1_1000

7. 3-oxoacyl-(acyl-carrier-protein) reductase, EC 1.1.1.100
   NADPH + H+, proton + [FA0706] 4:0-acp [Acetoacetyl-(acyl-carrier-protein)] -> NADP+ + [FA0706] 4:0;3OH-acp [(3R)-3-Hydroxybutanoyl-(acyl-carrier-protein)]  (chloroplast)
   Genes: KIW84_052854

8. 3-hydroxyacyl-(acyl-carrier-protein) dehydratase, EC 4.2.1.59
   [FA0706] 4:0;3OH-acp [(3R)-3-Hydroxybutanoyl-(acyl-carrier-protein)] -> H2O, water + [FA0706] 4:1(2E)-acp [But-2-enoyl-(acyl-carrier-protein)]  (chloroplast)
   Genes: KIW84_072486 or lcl_JAMSHJ010000007.1_prot_KAI5385901.1_3497
   Evidence: PMID 19101548

9. decanoyl-[acyl-carrier protein] hydrolase, EC 3.1.2.21
   H2O, water + [FA0706] 10:0-acp [Decanoyl-(acyl-carrier-protein)] <-> H+, proton + holo-[acyl-carrier-protein] + Decanoic acid  (chloroplast)
   Genes: KIW84_010641 or KIW84_041456 or KIW84_056839

10. enoyl-(acyl carrier protein) reductase, EC 1.3.1.9
   NADH + H+, proton + [FA0706] 6:1(2E)-acp [trans-Hex-2-enoyl-(acyl-carrier-protein)] -> NAD+ + [FA0706] 6:0-acp [Hexanoyl-(acyl-carrier-protein)]  (chloroplast)
   Genes: KIW84_034698 or KIW84_074015 or lcl_JAMSHJ010000007.1_prot_KAI5388675.1_6271

11. enoyl-(acyl carrier protein) reductase, EC 1.3.1.9
   NADH + H+, proton + [FA0706] 8:1(2E)-acp [trans-Oct-2-enoyl-(acyl-carrier-protein)] -> NAD+ + [FA0706] 8:0-acp [Octanoyl-(acyl-carrier-protein)]  (chloroplast)
   Genes: KIW84_034698 or KIW84_074015 or lcl_JAMSHJ010000007.1_prot_KAI5388675.1_6271

12. ketoacyl-(ACP) synthase I, EC 2.3.1.41
   H+, proton + Malonyl-acyl-carrier-protein + [FA0706] 8:0-acp [Octanoyl-(acyl-carrier-protein)] -> CO2, carbon dioxide + holo-[acyl-carrier-protein] + [FA0706] 10:1;O-acp [3-Oxodecanoyl-(acyl-carrier-protein)]  (chloroplast)
   Genes: KIW84_013769 or KIW84_040681 or KIW84_072307
   Evidence: PMID 21081696

13. dodecanoyl-[acyl-carrier-protein] hydrolase, EC 3.1.2.21
   H2O, water + [FA0706] 12:0-acp [Lauroyl-(acyl-carrier-protein)] <-> H+, proton + holo-[acyl-carrier-protein] + Dodecanoic acid  (chloroplast)
   Genes: KIW84_010641 or KIW84_041456 or KIW84_056839

14. enoyl-(acyl carrier protein) reductase, EC 1.3.1.9
   NADH + H+, proton + [FA0706] 10:1(2E)-acp [10:1(2E)-acp [trans-Dec-2-enoyl-(acyl-carrier-protein)]] -> NAD+ + [FA0706] 10:0-acp [Decanoyl-(acyl-carrier-protein)]  (chloroplast)
   Genes: KIW84_034698 or KIW84_074015 or lcl_JAMSHJ010000007.1_prot_KAI5388675.1_6271

15. ketoacyl-(ACP) synthase I, EC 2.3.1.41
   H+, proton + Malonyl-acyl-carrier-protein + [FA0706] 10:0-acp [Decanoyl-(acyl-carrier-protein)] -> CO2, carbon dioxide + holo-[acyl-carrier-protein] + [FA0706] 12:1;O-acp [3-Oxododecanoyl-(acyl-carrier-protein)]  (chloroplast)
   Genes: KIW84_013769 or KIW84_040681 or KIW84_072307
   Evidence: PMID 21081696

16. octanoyl-[acyl-carrier protein] hydrolase, EC 3.1.2.21
   H2O, water + [FA0706] 8:0-acp [Octanoyl-(acyl-carrier-protein)] <-> holo-[acyl-carrier-protein] + Octanoic acid  (chloroplast)
   Genes: KIW84_010641 or KIW84_041456 or KIW84_056839

17. 3-oxoacyl-(acyl-carrier-protein) reductase, EC 1.1.1.100
   NADPH + H+, proton + [FA0706] 12:1;O-acp [3-Oxododecanoyl-(acyl-carrier-protein)] -> NADP+ + [FA0706] 12:0;O-acp [(R)-3-Hydroxydodecanoyl-(acyl-carrier-protein)]  (chloroplast)
   Genes: KIW84_052854

18. 3-hydroxyacyl-(acyl-carrier-protein) dehydratase, EC 4.2.1.59
   [FA0706] 12:0;O-acp [(R)-3-Hydroxydodecanoyl-(acyl-carrier-protein)] -> H2O, water + [FA0706] 12:1(2E)-acp [trans-Dodec-2-enoyl-(acyl-carrier-protein)]  (chloroplast)
   Genes: KIW84_072486 or lcl_JAMSHJ010000007.1_prot_KAI5385901.1_3497
   Evidence: PMID 19101548

19. hexadecanoyl-[acyl-carrier protein],reduced-ferredoxin:oxygen oxidoreductase (9,10 cis-dehydrogenating), EC 1.14.19.2
   O2, oxygen + 2 H+, proton + 2 Reduced ferredoxin + [FA0706] 16:0-acp [Hexadecanoyl-[acyl-carrier-protein]] <-> 2 H2O, water + 2 Oxidized ferredoxin + Hexadecenoyl-[acyl-carrier protein]  (chloroplast)
   Genes: KIW84_073101 or lcl_JAMSHJ010000007.1_prot_KAI5386829.1_4425

20. enoyl-(acyl carrier protein) reductase, EC 1.3.1.9
   NADH + H+, proton + [FA0706] 12:1(2E)-acp [trans-Dodec-2-enoyl-(acyl-carrier-protein)] -> NAD+ + [FA0706] 12:0-acp [Lauroyl-(acyl-carrier-protein)]  (chloroplast)
   Genes: KIW84_034698 or KIW84_074015 or lcl_JAMSHJ010000007.1_prot_KAI5388675.1_6271

21. ketoacyl-(ACP) synthase I, EC 2.3.1.41
   H+, proton + Malonyl-acyl-carrier-protein + [FA0706] 12:0-acp [Lauroyl-(acyl-carrier-protein)] -> CO2, carbon dioxide + holo-[acyl-carrier-protein] + [FA0706] 14:1;O-acp [3-Oxotetradecanoyl-(acyl-carrier-protein)]  (chloroplast)
   Genes: KIW84_013769 or KIW84_040681 or KIW84_072307
   Evidence: PMID 21081696

22. 3-oxoacyl-(acyl-carrier-protein) reductase, EC 1.1.1.100
   NADPH + H+, proton + [FA0706] 14:1;O-acp [3-Oxotetradecanoyl-(acyl-carrier-protein)] -> NADP+ + [FA0706] 14:0;O-acp [(3R)-3-Hydroxytetradecanoyl-(acyl-carrier-protein)]  (chloroplast)
   Genes: KIW84_052854

23. 3-hydroxyacyl-(acyl-carrier-protein) dehydratase, EC 4.2.1.59
   [FA0706] 14:0;O-acp [(3R)-3-Hydroxytetradecanoyl-(acyl-carrier-protein)] -> H2O, water + [FA0706] 14:1(2E)-acp [trans-Tetradec-2-enoyl-(acyl-carrier-protein)]  (chloroplast)
   Genes: KIW84_072486 or lcl_JAMSHJ010000007.1_prot_KAI5385901.1_3497
   Evidence: PMID 19101548

24. enoyl-(acyl carrier protein) reductase, EC 1.3.1.9
   NADH + H+, proton + [FA0706] 14:1(2E)-acp [trans-Tetradec-2-enoyl-(acyl-carrier-protein)] -> NAD+ + [FA0706] 14:0-acp [Tetradecanoyl-(acyl-carrier-protein)]  (chloroplast)
   Genes: KIW84_034698 or KIW84_074015 or lcl_JAMSHJ010000007.1_prot_KAI5388675.1_6271

25. ketoacyl-(ACP) synthase I, EC 2.3.1.41
   H+, proton + Malonyl-acyl-carrier-protein + [FA0706] 14:0-acp [Tetradecanoyl-(acyl-carrier-protein)] -> CO2, carbon dioxide + holo-[acyl-carrier-protein] + [FA0706] 16:1;O-acp [3-Oxohexadecanoyl-(acyl-carrier-protein)]  (chloroplast)
   Genes: KIW84_013769 or KIW84_040681 or KIW84_072307
   Evidence: PMID 21081696

26. 3-oxoacyl-(acyl-carrier-protein) reductase, EC 1.1.1.100
   NADPH + H+, proton + [FA0706] 16:1;O-acp [3-Oxohexadecanoyl-(acyl-carrier-protein)] -> NADP+ + [FA0706] 16:0;O-acp [(3R)-3-Hydroxypalmitoyl-(acyl-carrier-protein)]  (chloroplast)
   Genes: KIW84_052854

27. 3-hydroxyacyl-(acyl-carrier-protein) dehydratase, EC 4.2.1.59
   [FA0706] 16:0;O-acp [(3R)-3-Hydroxypalmitoyl-(acyl-carrier-protein)] -> H2O, water + [FA0706] 16:1(2E)-acp [trans-Hexadec-2-enoyl-(acyl-carrier-protein)]  (chloroplast)
   Genes: KIW84_072486 or lcl_JAMSHJ010000007.1_prot_KAI5385901.1_3497
   Evidence: PMID 19101548

28. enoyl-(acyl carrier protein) reductase, EC 1.3.1.9
   NADH + H+, proton + [FA0706] 16:1(2E)-acp [trans-Hexadec-2-enoyl-(acyl-carrier-protein)] -> NAD+ + [FA0706] 16:0-acp [Hexadecanoyl-[acyl-carrier-protein]]  (chloroplast)
   Genes: KIW84_034698 or KIW84_074015 or lcl_JAMSHJ010000007.1_prot_KAI5388675.1_6271

29. ketoacyl-(ACP) synthase II, EC 2.3.1.179
   H+, proton + Malonyl-acyl-carrier-protein + [FA0706] 16:0-acp [Hexadecanoyl-[acyl-carrier-protein]] -> CO2, carbon dioxide + holo-[acyl-carrier-protein] + [FA0706] 18:1;O-acp [3-Oxostearoyl-(acyl-carrier-protein)]  (chloroplast)
   Genes: KIW84_070689 or lcl_JAMSHJ010000004.1_prot_KAI5415324.1_1000

30. 3-oxoacyl-(acyl-carrier-protein) reductase, EC 1.1.1.100
   NADPH + H+, proton + [FA0706] 18:1;O-acp [3-Oxostearoyl-(acyl-carrier-protein)] -> NADP+ + [FA0706] 18:0;O-acp [(R)-3-Hydroxyoctadecanoyl-(acyl-carrier-protein)]  (chloroplast)
   Genes: KIW84_052854

31. 3-hydroxyacyl-(acyl-carrier-protein) dehydratase, EC 4.2.1.59
   [FA0706] 18:0;O-acp [(R)-3-Hydroxyoctadecanoyl-(acyl-carrier-protein)] -> H2O, water + [FA0706] 18:1(2E)-acp [trans-Octadec-2-enoyl-(acyl-carrier-protein)]  (chloroplast)
   Genes: KIW84_072486 or lcl_JAMSHJ010000007.1_prot_KAI5385901.1_3497
   Evidence: PMID 19101548

32. enoyl-(acyl carrier protein) reductase, EC 1.3.1.9
   NADH + H+, proton + [FA0706] 18:1(2E)-acp [trans-Octadec-2-enoyl-(acyl-carrier-protein)] -> NAD+ + [FA0706] 18:0-acp [Stearoyl-(acyl-carrier-protein)]  (chloroplast)
   Genes: KIW84_034698 or KIW84_074015 or lcl_JAMSHJ010000007.1_prot_KAI5388675.1_6271

33. stearoyl-(acyl-carrier-protein) 9-desaturase, EC 1.14.19.2
   O2, oxygen + 2 H+, proton + 2 Reduced ferredoxin + [FA0706] 18:0-acp [Stearoyl-(acyl-carrier-protein)] -> 2 H2O, water + 2 Oxidized ferredoxin + [FA0706] 18:1(9Z)-acp [Oleoyl-(acyl-carrier-protein)]  (chloroplast)
   Genes: KIW84_073101 or lcl_JAMSHJ010000007.1_prot_KAI5386829.1_4425
   Evidence: PMID 17072561

34. 3-oxoacyl-(acyl-carrier-protein) reductase, EC 1.1.1.100
   NADPH + H+, proton + [FA0706] 6:1;O-acp [3-Oxohexanoyl-(acyl-carrier-protein)] -> NADP+ + [FA0706] 6:0;O-acp [(R)-3-Hydroxyhexanoyl-(acyl-carrier-protein)]  (chloroplast)
   Genes: KIW84_052854

35. 3-hydroxyacyl-(acyl-carrier-protein) dehydratase, EC 4.2.1.59
   [FA0706] 6:0;O-acp [(R)-3-Hydroxyhexanoyl-(acyl-carrier-protein)] -> H2O, water + [FA0706] 6:1(2E)-acp [trans-Hex-2-enoyl-(acyl-carrier-protein)]  (chloroplast)
   Genes: KIW84_072486 or lcl_JAMSHJ010000007.1_prot_KAI5385901.1_3497
   Evidence: PMID 19101548

36. 3-oxoacyl-(acyl-carrier-protein) reductase, EC 1.1.1.100
   NADPH + H+, proton + [FA0706] 8:1;O-acp [3-Oxooctanoyl-(acyl-carrier-protein)] -> NADP+ + [FA0706] 8:1;O-acp [(3R)-3-Hydroxyoctanoyl-(acyl-carrier-protein)]  (chloroplast)
   Genes: KIW84_052854

37. 3-hydroxyacyl-(acyl-carrier-protein) dehydratase, EC 4.2.1.59
   [FA0706] 8:1;O-acp [(3R)-3-Hydroxyoctanoyl-(acyl-carrier-protein)] -> H2O, water + [FA0706] 8:1(2E)-acp [trans-Oct-2-enoyl-(acyl-carrier-protein)]  (chloroplast)
   Genes: KIW84_072486 or lcl_JAMSHJ010000007.1_prot_KAI5385901.1_3497
   Evidence: PMID 19101548

38. 3-oxoacyl-(acyl-carrier-protein) reductase, EC 1.1.1.100
   NADPH + H+, proton + [FA0706] 10:1;O-acp [3-Oxodecanoyl-(acyl-carrier-protein)] -> NADP+ + [FA0706] 10:0;O-acp [(R)-3-Hydroxydecanoyl-(acyl-carrier-protein)]  (chloroplast)
   Genes: KIW84_052854

39. 3-hydroxyacyl-(acyl-carrier-protein) dehydratase, EC 4.2.1.59
   [FA0706] 10:0;O-acp [(R)-3-Hydroxydecanoyl-(acyl-carrier-protein)] -> H2O, water + [FA0706] 10:1(2E)-acp [10:1(2E)-acp [trans-Dec-2-enoyl-(acyl-carrier-protein)]]  (chloroplast)
   Genes: KIW84_072486 or lcl_JAMSHJ010000007.1_prot_KAI5385901.1_3497
   Evidence: PMID 19101548

40. ketoacyl-(ACP) synthase III, EC 2.3.1.180
   [FA0705] CoA 2:0 [Acetyl coenzyme A] + H+, proton + Malonyl-acyl-carrier-protein -> CoA + CO2, carbon dioxide + [FA0706] 4:0-acp [Acetoacetyl-(acyl-carrier-protein)]  (chloroplast)
   Genes: KIW84_058392
   Evidence: PMID 20547590

41. acyl-[acyl-carrier-protein]:NAD+ oxidoreductase, EC 1.3.1.9
   NAD+ + Acyl-[acyl-carrier protein] <-> NADH + H+, proton + trans-2,3-Dehydroacyl-[acyl-carrier protein]  (chloroplast)
   Genes: KIW84_034698 or KIW84_074015 or lcl_JAMSHJ010000007.1_prot_KAI5388675.1_6271

42. long chain fatty acyl-CoA synthetase, EC 6.2.1.3
   Adenosine 5-triphosphate [chloroplast] + CoA [chloroplast] + [FA0101] FA 16:0 [outerChloroplastEnvelopeMembrane] -> Diphosphate, Pyrophosphate [chloroplast] + Adenosine 5-monophosphate [chloroplast] + [FA0705] CoA 16:0 [Palmitoyl-CoA] [outerChloroplastEnvelopeMembrane]
   Genes: KIW84_052949 or KIW84_071919

43. long chain fatty acyl-CoA synthetase, EC 6.2.1.3
   Adenosine 5-triphosphate [chloroplast] + CoA [chloroplast] + [FA0101] FA 18:0 [outerChloroplastEnvelopeMembrane] -> Diphosphate, Pyrophosphate [chloroplast] + Adenosine 5-monophosphate [chloroplast] + [FA0705] CoA 18:0 [Stearoyl-CoA] [outerChloroplastEnvelopeMembrane]
   Genes: KIW84_052949 or KIW84_071919

44. long chain fatty acyl-CoA synthetase, EC 6.2.1.3
   Adenosine 5-triphosphate [chloroplast] + CoA [chloroplast] + [FA0101] FA 18:1(9Z) [outerChloroplastEnvelopeMembrane] -> Diphosphate, Pyrophosphate [chloroplast] + Adenosine 5-monophosphate [chloroplast] + [FA0705] CoA 18:1(9Z) [Oleoyl-CoA] [outerChloroplastEnvelopeMembrane]
   Genes: KIW84_052949 or KIW84_071919

45. long chain fatty acyl-CoA synthetase, EC 6.2.1.3
   Adenosine 5-triphosphate [chloroplast] + CoA [chloroplast] + [FA0101] FA 16:1(7Z) [chloroplastMembrane] -> Diphosphate, Pyrophosphate [chloroplast] + Adenosine 5-monophosphate [chloroplast] + [FA0705] CoA 16:1(7Z) [cis-hexadec-7-enoyl-CoA] [chloroplastMembrane]
   Genes: KIW84_052949 or KIW84_071919

46. long chain fatty acyl-CoA synthetase, EC 6.2.1.3
   Adenosine 5-triphosphate [chloroplast] + CoA [chloroplast] + [FA0101] FA 16:2(7Z,10Z) [chloroplastMembrane] -> Diphosphate, Pyrophosphate [chloroplast] + Adenosine 5-monophosphate [chloroplast] + [FA0705] CoA 16:2(7Z,10Z) [(7Z,10Z)-Hexadecadienoyl-CoA] [chloroplastMembrane]
   Genes: KIW84_052949 or KIW84_071919

47. long chain fatty acyl-CoA synthetase, EC 6.2.1.3
   Adenosine 5-triphosphate [chloroplast] + CoA [chloroplast] + [FA0101] FA 16:3(7Z,10Z,13Z) [chloroplastMembrane] -> Diphosphate, Pyrophosphate [chloroplast] + Adenosine 5-monophosphate [chloroplast] + [FA0705] CoA 16:3(7Z,10Z,13Z) [(7Z,10Z,13Z)-Hexadecatrienoyl-CoA] [chloroplastMembrane]
   Genes: KIW84_052949 or KIW84_071919

48. long chain fatty acyl-CoA synthetase, EC 6.2.1.3
   Adenosine 5-triphosphate [chloroplast] + CoA [chloroplast] + [FA0101] FA 18:2(9Z,12Z) [chloroplastMembrane] -> Diphosphate, Pyrophosphate [chloroplast] + Adenosine 5-monophosphate [chloroplast] + [FA0705] CoA 18:2(9Z,12Z) [Linoleoyl-CoA] [chloroplastMembrane]
   Genes: KIW84_052949 or KIW84_071919

49. long chain fatty acyl-CoA synthetase, EC 6.2.1.3
   Adenosine 5-triphosphate [chloroplast] + CoA [chloroplast] + [FA0101] FA 18:3(9Z,12Z,15Z) [chloroplastMembrane] -> Diphosphate, Pyrophosphate [chloroplast] + Adenosine 5-monophosphate [chloroplast] + [FA0705] CoA 18:3(9Z,12Z,15Z) [Linolenoyl-CoA] [chloroplastMembrane]
   Genes: KIW84_052949 or KIW84_071919

50. (3R)-3-hydroxyacyl-[acyl-carrier-protein]:NADP+ oxidoreductase, EC 1.1.1.100
   NADP+ + (3R)-3-Hydroxyacyl-[acyl-carrier protein] -> NADPH + H+, proton + 3-Oxoacyl-[acyl-carrier protein]  (chloroplast)
   Genes: KIW84_052854
   Note: Imported from aragem model, gpr from Uniprot

Subsystem: fatty acid synthesis